A KEGG organism pathway
Organism: Glaesserella parasuis KL0318 (Prokaryotes > Bacteria > other Gammaproteobacteria > Glaesserella)
Genes are placed on KEGG's reference pathway by orthology. The organism may not use every step.

[Genes]
JT17_08010: UDP-phosphate N-acetylglucosaminyl 1-phosphate transferase [K02851; EC 2.7.8.33, 2.7.8.35]

This pathway is O-Antigen repeat unit biosynthesis - Glaesserella parasuis KL0318.
KEGG pathway hpak00542
Class: Metabolism > Glycan biosynthesis and metabolism
